# Ascorbate and aldarate metabolism - Clostridium pasteurianum BC1
KEGG pathway cpas00053
Organism: Clostridium pasteurianum BC1 (Prokaryotes > Bacteria > Clostridia > Clostridium)
Derived from the reference map by orthology, which does not show that the pathway is active here.
Class: Metabolism > Carbohydrate metabolism

## Reactions
* UDP-glucose => UDP-glucuronate. UDP-glucose + H2O + 2 NAD+ <=> UDP-glucuronate + 2 NADH + 2 H+ (R00286, EC 1.1.1.22). Catalysed by UDPglucose 6-dehydrogenase: Clopa_0443, Clopa_0855.
* L-Ribulose 5-phosphate <=> D-Xylulose 5-phosphate (R05850, EC 5.1.3.4). Catalysed by L-ribulose-5-phosphate 4-epimerase: Clopa_3763.
* D-Glucuronolactone <=> D-Glucarate. D-Glucuronolactone + NAD+ + 2 H2O <=> D-Glucarate + NADH + H+ (R02957, EC 1.2.1.3). Catalysed by aldehyde dehydrogenase (NAD+): Clopa_2141.
* 2,5-Dioxopentanoate <=> 2-Oxoglutarate. 2,5-Dioxopentanoate + NADP+ + H2O <=> 2-Oxoglutarate + NADPH + H+ (R00264, EC 1.2.1.3). Catalysed by aldehyde dehydrogenase (NAD+): Clopa_2141.
* 3-Dehydro-L-gulonate <=> (4R,5S)-4,5,6-Trihydroxy-2,3-dioxohexanoate. 3-Dehydro-L-gulonate + NAD+ <=> (4R,5S)-4,5,6-Trihydroxy-2,3-dioxohexanoate + NADH + H+ (R02637, EC 1.1.1.130). Catalysed by 3-dehydro-L-gulonate 2-dehydrogenase: Clopa_1614.
* 3-Dehydro-L-gulonate <=> (4R,5S)-4,5,6-Trihydroxy-2,3-dioxohexanoate. 3-Dehydro-L-gulonate + NADP+ <=> (4R,5S)-4,5,6-Trihydroxy-2,3-dioxohexanoate + NADPH + H+ (R02639, EC 1.1.1.130). Catalysed by 3-dehydro-L-gulonate 2-dehydrogenase: Clopa_1614.

## Compounds on the reference map, across all species
Pyruvate; 2-Oxoglutarate; UDP-glucose; Ascorbate; GDP-mannose; myo-Inositol; UDP-glucuronate; D-Glucuronate; D-Arabinose; D-Xylulose 5-phosphate; L-Arabinose; D-Galacturonate; 2,5-Dioxopentanoate; L-Arabinonate; D-Tagaturonate; UDP-D-galacturonate; 3-Dehydro-L-gulonate; D-Arabinono-1,4-lactone; 5-Dehydro-4-deoxy-D-glucarate; 2-Dehydro-3-deoxy-L-arabinonate; L-Gulonate; D-Glucarate; D-Arabinonate; D-Galactarate; L-Gulono-1,4-lactone; Monodehydroascorbate; L-Ribulose 5-phosphate; L-Arabinono-1,4-lactone; L-Galactono-1,4-lactone; 2-Hydroxy-3-oxopropanoate; Threonate; L-Galactose; GDP-L-galactose; D-Glucuronolactone; beta-D-Glucuronoside; 3-Dehydro-L-threonate; L-xylo-Hexulonolactone; L-Xylulose 5-phosphate; 2-Dehydro-3-deoxy-D-xylonate; 2-Dehydro-3-deoxy-D-glucarate; 1-Phospho-alpha-D-galacturonate; (4R,5S)-4,5,6-Trihydroxy-2,3-dioxohexanoate; D-Glucuronate 1-phosphate; L-Xylonate; L-Lyxonate; Dehydroascorbate; Dehydro-D-arabinono-1,4-lactone; 3-Dehydro-L-gulonate 6-phosphate; L-Gulose; L-Gulose 1-phosphate; GDP-L-gulose; beta-L-Galactose 1-phosphate; L-Galactonate; L-Ascorbate 6-phosphate; D-Galactaro-1,5-lactone; D-Galactaro-1,4-lactone; L-Galactono-1,5-lactone

## Related pathways
* Citrate cycle (TCA cycle); Pentose and glucuronate interconversions; Fructose and mannose metabolism; Amino sugar and nucleotide sugar metabolism; Glyoxylate and dicarboxylate metabolism
